Metabolic pathways - Rhodopseudomonas sp. P2A-2r (part 1 of 7)
KEGG pathway rhor01100
Organism: Rhodopseudomonas sp. P2A-2r (Prokaryotes > Bacteria > Alphaproteobacteria > Rhodopseudomonas)
Genes are placed on KEGG's reference pathway by orthology. The organism may not use every step.
Only part of this genome's gene assignments is listed here.
Class: Pathway map

Fatty acid biosynthesis, elongation (module M00083, complete in this genome):
1) Acetyl-[acyl-carrier protein] + Malonyl-[acyl-carrier protein] <=> Acetoacetyl-[acp]. Acetyl-[acyl-carrier protein] + Malonyl-[acyl-carrier protein] <=> Acetoacetyl-[acp] + CO2 + Acyl-carrier protein (R04355, EC 2.3.1.179, 2.3.1.41). Catalysed by 3-oxoacyl-[acyl-carrier-protein] synthase I: fabB (ONR75_00595); 3-oxoacyl-[acyl-carrier-protein] synthase II: ONR75_13895, ONR75_13900, fabF (ONR75_20275), ONR75_21090, ONR75_21095.
2) Acetoacetyl-[acp] <=> (3R)-3-Hydroxybutanoyl-[acyl-carrier protein]. (3R)-3-Hydroxybutanoyl-[acyl-carrier protein] + NADP+ <=> Acetoacetyl-[acp] + NADPH + H+ (R04533, EC 1.1.1.100). Catalysed by 3-oxoacyl-[acyl-carrier protein] reductase: ONR75_01820, ONR75_05770, ONR75_09260, ONR75_13120, ONR75_16070, ONR75_16610, ONR75_17800, fabG (ONR75_20285), ONR75_23695.
3) (3R)-3-Hydroxybutanoyl-[acyl-carrier protein] <=> But-2-enoyl-[acyl-carrier protein]. (3R)-3-Hydroxybutanoyl-[acyl-carrier protein] <=> But-2-enoyl-[acyl-carrier protein] + H2O (R04428, EC 4.2.1.59). Catalysed by 3-hydroxyacyl-[acyl-carrier protein] dehydratase / trans-2-decenoyl-[acyl-carrier protein] isomerase: fabA (ONR75_00600); 3-hydroxyacyl-[acyl-carrier-protein] dehydratase: fabZ (ONR75_19720), ONR75_21085.
4) But-2-enoyl-[acyl-carrier protein] <=> Butyryl-[acp]. Butyryl-[acp] + NAD+ <=> But-2-enoyl-[acyl-carrier protein] + NADH + H+ (R04429, EC 1.3.1.9). Catalysed by enoyl-[acyl-carrier protein] reductase I: fabI (ONR75_00590), fabI (ONR75_08195). Alternatively: Butyryl-[acp] + NADP+ <=> But-2-enoyl-[acyl-carrier protein] + NADPH + H+ (R04430, EC 1.3.1.10). Catalysed by enoyl-[acyl-carrier protein] reductase I: fabI.
5) Butyryl-[acp] + Malonyl-[acyl-carrier protein] <=> 3-Oxohexanoyl-[acp]. Butyryl-[acp] + Malonyl-[acyl-carrier protein] <=> 3-Oxohexanoyl-[acp] + CO2 + Acyl-carrier protein (R04952, EC 2.3.1.179, 2.3.1.41). Catalysed by 3-oxoacyl-[acyl-carrier-protein] synthase I: fabB; 3-oxoacyl-[acyl-carrier-protein] synthase II: ONR75_13895, ONR75_13900, fabF, ONR75_21090, ONR75_21095.
6) 3-Oxohexanoyl-[acp] <=> (3R)-3-Hydroxyhexanoyl-[acyl-carrier protein]. (3R)-3-Hydroxyhexanoyl-[acyl-carrier protein] + NADP+ <=> 3-Oxohexanoyl-[acp] + NADPH + H+ (R04953, EC 1.1.1.100). Catalysed by 3-oxoacyl-[acyl-carrier protein] reductase: ONR75_01820, ONR75_05770, ONR75_09260, ONR75_13120, ONR75_16070, ONR75_16610, ONR75_17800, fabG, ONR75_23695.
7) (3R)-3-Hydroxyhexanoyl-[acyl-carrier protein] <=> trans-Hex-2-enoyl-[acp]. (3R)-3-Hydroxyhexanoyl-[acyl-carrier protein] <=> trans-Hex-2-enoyl-[acp] + H2O (R04954, EC 4.2.1.59). Catalysed by 3-hydroxyacyl-[acyl-carrier protein] dehydratase / trans-2-decenoyl-[acyl-carrier protein] isomerase: fabA; 3-hydroxyacyl-[acyl-carrier-protein] dehydratase: fabZ, ONR75_21085.
8) trans-Hex-2-enoyl-[acp] <=> Hexanoyl-[acp]. Hexanoyl-[acp] + NAD+ <=> trans-Hex-2-enoyl-[acp] + NADH + H+ (R04955, EC 1.3.1.9). Catalysed by enoyl-[acyl-carrier protein] reductase I: fabI. Alternatively: Hexanoyl-[acp] + NADP+ <=> trans-Hex-2-enoyl-[acp] + NADPH + H+ (R04956, EC 1.3.1.10). Catalysed by enoyl-[acyl-carrier protein] reductase I: fabI.
9) Hexanoyl-[acp] + Malonyl-[acyl-carrier protein] <=> 3-Oxooctanoyl-[acp]. Hexanoyl-[acp] + Malonyl-[acyl-carrier protein] <=> 3-Oxooctanoyl-[acp] + CO2 + Acyl-carrier protein (R04957, EC 2.3.1.179, 2.3.1.41). Catalysed by 3-oxoacyl-[acyl-carrier-protein] synthase I: fabB; 3-oxoacyl-[acyl-carrier-protein] synthase II: ONR75_13895, ONR75_13900, fabF, ONR75_21090, ONR75_21095.
10) 3-Oxooctanoyl-[acp] <=> (3R)-3-Hydroxyoctanoyl-[acyl-carrier protein]. (3R)-3-Hydroxyoctanoyl-[acyl-carrier protein] + NADP+ <=> 3-Oxooctanoyl-[acp] + NADPH + H+ (R04536, EC 1.1.1.100). Catalysed by 3-oxoacyl-[acyl-carrier protein] reductase: ONR75_01820, ONR75_05770, ONR75_09260, ONR75_13120, ONR75_16070, ONR75_16610, ONR75_17800, fabG, ONR75_23695.
11) (3R)-3-Hydroxyoctanoyl-[acyl-carrier protein] <=> trans-Oct-2-enoyl-[acp]. (3R)-3-Hydroxyoctanoyl-[acyl-carrier protein] <=> trans-Oct-2-enoyl-[acp] + H2O (R04537, EC 4.2.1.59). Catalysed by 3-hydroxyacyl-[acyl-carrier protein] dehydratase / trans-2-decenoyl-[acyl-carrier protein] isomerase: fabA; 3-hydroxyacyl-[acyl-carrier-protein] dehydratase: fabZ, ONR75_21085.
12) trans-Oct-2-enoyl-[acp] <=> Octanoyl-[acp]. Octanoyl-[acp] + NAD+ <=> trans-Oct-2-enoyl-[acp] + NADH + H+ (R04958, EC 1.3.1.9). Catalysed by enoyl-[acyl-carrier protein] reductase I: fabI. Alternatively: Octanoyl-[acp] + NADP+ <=> trans-Oct-2-enoyl-[acp] + NADPH + H+ (R04959, EC 1.3.1.10). Catalysed by enoyl-[acyl-carrier protein] reductase I: fabI.
13) Octanoyl-[acp] + Malonyl-[acyl-carrier protein] <=> 3-Oxodecanoyl-[acp]. Octanoyl-[acp] + Malonyl-[acyl-carrier protein] <=> 3-Oxodecanoyl-[acp] + CO2 + Acyl-carrier protein (R04960, EC 2.3.1.179, 2.3.1.41). Catalysed by 3-oxoacyl-[acyl-carrier-protein] synthase I: fabB; 3-oxoacyl-[acyl-carrier-protein] synthase II: ONR75_13895, ONR75_13900, fabF, ONR75_21090, ONR75_21095.
14) 3-Oxodecanoyl-[acp] <=> (3R)-3-Hydroxydecanoyl-[acyl-carrier protein]. (3R)-3-Hydroxydecanoyl-[acyl-carrier protein] + NADP+ <=> 3-Oxodecanoyl-[acp] + NADPH (R04534, EC 1.1.1.100). Catalysed by 3-oxoacyl-[acyl-carrier protein] reductase: ONR75_01820, ONR75_05770, ONR75_09260, ONR75_13120, ONR75_16070, ONR75_16610, ONR75_17800, fabG, ONR75_23695.
15) (3R)-3-Hydroxydecanoyl-[acyl-carrier protein] <=> trans-Dec-2-enoyl-[acp]. (3R)-3-Hydroxydecanoyl-[acyl-carrier protein] <=> trans-Dec-2-enoyl-[acp] + H2O (R04535, EC 4.2.1.59). Catalysed by 3-hydroxyacyl-[acyl-carrier protein] dehydratase / trans-2-decenoyl-[acyl-carrier protein] isomerase: fabA; 3-hydroxyacyl-[acyl-carrier-protein] dehydratase: fabZ, ONR75_21085.
16) trans-Dec-2-enoyl-[acp] <=> Decanoyl-[acp]. Decanoyl-[acp] + NAD+ <=> trans-Dec-2-enoyl-[acp] + NADH + H+ (R04961, EC 1.3.1.9). Catalysed by enoyl-[acyl-carrier protein] reductase I: fabI. Alternatively: Decanoyl-[acp] + NADP+ <=> trans-Dec-2-enoyl-[acp] + NADPH + H+ (R04962, EC 1.3.1.10). Catalysed by enoyl-[acyl-carrier protein] reductase I: fabI.
17) Decanoyl-[acp] + Malonyl-[acyl-carrier protein] <=> 3-Oxododecanoyl-[acp]. Decanoyl-[acp] + Malonyl-[acyl-carrier protein] <=> 3-Oxododecanoyl-[acp] + CO2 + Acyl-carrier protein (R04963, EC 2.3.1.179, 2.3.1.41). Catalysed by 3-oxoacyl-[acyl-carrier-protein] synthase I: fabB; 3-oxoacyl-[acyl-carrier-protein] synthase II: ONR75_13895, ONR75_13900, fabF, ONR75_21090, ONR75_21095.
18) 3-Oxododecanoyl-[acp] <=> (3R)-3-Hydroxydodecanoyl-[acyl-carrier protein]. (3R)-3-Hydroxydodecanoyl-[acyl-carrier protein] + NADP+ <=> 3-Oxododecanoyl-[acp] + NADPH + H+ (R04964, EC 1.1.1.100). Catalysed by 3-oxoacyl-[acyl-carrier protein] reductase: ONR75_01820, ONR75_05770, ONR75_09260, ONR75_13120, ONR75_16070, ONR75_16610, ONR75_17800, fabG, ONR75_23695.
19) (3R)-3-Hydroxydodecanoyl-[acyl-carrier protein] <=> trans-Dodec-2-enoyl-[acp]. (3R)-3-Hydroxydodecanoyl-[acyl-carrier protein] <=> trans-Dodec-2-enoyl-[acp] + H2O (R04965, EC 4.2.1.59). Catalysed by 3-hydroxyacyl-[acyl-carrier protein] dehydratase / trans-2-decenoyl-[acyl-carrier protein] isomerase: fabA; 3-hydroxyacyl-[acyl-carrier-protein] dehydratase: fabZ, ONR75_21085.
20) trans-Dodec-2-enoyl-[acp] <=> Dodecanoyl-[acyl-carrier protein]. Dodecanoyl-[acyl-carrier protein] + NAD+ <=> trans-Dodec-2-enoyl-[acp] + NADH + H+ (R04724, EC 1.3.1.9). Catalysed by enoyl-[acyl-carrier protein] reductase I: fabI. Alternatively: Dodecanoyl-[acyl-carrier protein] + NADP+ <=> trans-Dodec-2-enoyl-[acp] + NADPH + H+ (R04725, EC 1.3.1.10). Catalysed by enoyl-[acyl-carrier protein] reductase I: fabI.
21) Dodecanoyl-[acyl-carrier protein] + Malonyl-[acyl-carrier protein] <=> 3-Oxotetradecanoyl-[acp]. Dodecanoyl-[acyl-carrier protein] + Malonyl-[acyl-carrier protein] <=> 3-Oxotetradecanoyl-[acp] + CO2 + Acyl-carrier protein (R04726, EC 2.3.1.179, 2.3.1.41). Catalysed by 3-oxoacyl-[acyl-carrier-protein] synthase I: fabB; 3-oxoacyl-[acyl-carrier-protein] synthase II: ONR75_13895, ONR75_13900, fabF, ONR75_21090, ONR75_21095.
22) 3-Oxotetradecanoyl-[acp] <=> (3R)-3-Hydroxytetradecanoyl-[acyl-carrier protein]. (3R)-3-Hydroxytetradecanoyl-[acyl-carrier protein] + NADP+ <=> 3-Oxotetradecanoyl-[acp] + NADPH + H+ (R04566, EC 1.1.1.100). Catalysed by 3-oxoacyl-[acyl-carrier protein] reductase: ONR75_01820, ONR75_05770, ONR75_09260, ONR75_13120, ONR75_16070, ONR75_16610, ONR75_17800, fabG, ONR75_23695.
23) (3R)-3-Hydroxytetradecanoyl-[acyl-carrier protein] <=> trans-Tetradec-2-enoyl-[acp]. (3R)-3-Hydroxytetradecanoyl-[acyl-carrier protein] <=> trans-Tetradec-2-enoyl-[acp] + H2O (R04568, EC 4.2.1.59). Catalysed by 3-hydroxyacyl-[acyl-carrier protein] dehydratase / trans-2-decenoyl-[acyl-carrier protein] isomerase: fabA; 3-hydroxyacyl-[acyl-carrier-protein] dehydratase: fabZ, ONR75_21085.
24) trans-Tetradec-2-enoyl-[acp] <=> Tetradecanoyl-[acp]. Tetradecanoyl-[acp] + NAD+ <=> trans-Tetradec-2-enoyl-[acp] + NADH + H+ (R04966, EC 1.3.1.9). Catalysed by enoyl-[acyl-carrier protein] reductase I: fabI. Alternatively: Tetradecanoyl-[acp] + NADP+ <=> trans-Tetradec-2-enoyl-[acp] + NADPH + H+ (R04967, EC 1.3.1.10). Catalysed by enoyl-[acyl-carrier protein] reductase I: fabI.
25) Tetradecanoyl-[acp] + Malonyl-[acyl-carrier protein] <=> 3-Oxohexadecanoyl-[acp]. Tetradecanoyl-[acp] + Malonyl-[acyl-carrier protein] <=> 3-Oxohexadecanoyl-[acp] + CO2 + Acyl-carrier protein (R04968, EC 2.3.1.179, 2.3.1.41). Catalysed by 3-oxoacyl-[acyl-carrier-protein] synthase I: fabB; 3-oxoacyl-[acyl-carrier-protein] synthase II: ONR75_13895, ONR75_13900, fabF, ONR75_21090, ONR75_21095.
26) 3-Oxohexadecanoyl-[acp] <=> (3R)-3-Hydroxypalmitoyl-[acyl-carrier protein]. (3R)-3-Hydroxypalmitoyl-[acyl-carrier protein] + NADP+ <=> 3-Oxohexadecanoyl-[acp] + NADPH + H+ (R04543, EC 1.1.1.100). Catalysed by 3-oxoacyl-[acyl-carrier protein] reductase: ONR75_01820, ONR75_05770, ONR75_09260, ONR75_13120, ONR75_16070, ONR75_16610, ONR75_17800, fabG, ONR75_23695.
27) (3R)-3-Hydroxypalmitoyl-[acyl-carrier protein] <=> trans-Hexadec-2-enoyl-[acp]. (3R)-3-Hydroxypalmitoyl-[acyl-carrier protein] <=> trans-Hexadec-2-enoyl-[acp] + H2O (R04544, EC 4.2.1.59). Catalysed by 3-hydroxyacyl-[acyl-carrier protein] dehydratase / trans-2-decenoyl-[acyl-carrier protein] isomerase: fabA; 3-hydroxyacyl-[acyl-carrier-protein] dehydratase: fabZ, ONR75_21085.
28) trans-Hexadec-2-enoyl-[acp] <=> Hexadecanoyl-[acp]. Hexadecanoyl-[acp] + NAD+ <=> trans-Hexadec-2-enoyl-[acp] + NADH + H+ (R04969, EC 1.3.1.9). Catalysed by enoyl-[acyl-carrier protein] reductase I: fabI. Alternatively: Hexadecanoyl-[acp] + NADP+ <=> trans-Hexadec-2-enoyl-[acp] + NADPH + H+ (R04970, EC 1.3.1.10). Catalysed by enoyl-[acyl-carrier protein] reductase I: fabI.

beta-Oxidation (module M00087, complete in this genome):
1) Palmitoyl-CoA <=> trans-Hexadec-2-enoyl-CoA. Palmitoyl-CoA + FAD <=> trans-Hexadec-2-enoyl-CoA + FADH2 (R01279, EC 1.3.8.7). Catalysed by acyl-CoA dehydrogenase: ONR75_04565, ONR75_04570, ONR75_07810, ONR75_13995, ONR75_19045, ONR75_20865, ONR75_28235, ONR75_29755.
2) trans-Hexadec-2-enoyl-CoA <=> (S)-3-Hydroxyhexadecanoyl-CoA. (S)-3-Hydroxyhexadecanoyl-CoA <=> trans-Hexadec-2-enoyl-CoA + H2O (R04738, EC 4.2.1.17). Catalysed by 3-hydroxyacyl-CoA dehydrogenase / enoyl-CoA hydratase / 3-hydroxybutyryl-CoA epimerase: ONR75_23800, ONR75_29700, ONR75_31640.
3) (S)-3-Hydroxyhexadecanoyl-CoA <=> 3-Oxopalmitoyl-CoA. (S)-3-Hydroxyhexadecanoyl-CoA + NAD+ <=> 3-Oxopalmitoyl-CoA + NADH + H+ (R04737, EC 1.1.1.35). Catalysed by 3-hydroxyacyl-CoA dehydrogenase / enoyl-CoA hydratase / 3-hydroxybutyryl-CoA epimerase: ONR75_23800, ONR75_29700, ONR75_31640; 3-hydroxyacyl-CoA dehydrogenase: ONR75_09510.
4) 3-Oxopalmitoyl-CoA <=> Tetradecanoyl-CoA + Acetyl-CoA. Tetradecanoyl-CoA + Acetyl-CoA <=> CoA + 3-Oxopalmitoyl-CoA (R03991, EC 2.3.1.16). Catalysed by acetyl-CoA acyltransferase: ONR75_09520, ONR75_28480.
5) Tetradecanoyl-CoA <=> trans-Tetradec-2-enoyl-CoA. Tetradecanoyl-CoA + FAD <=> trans-Tetradec-2-enoyl-CoA + FADH2 (R03990, EC 1.3.8.7). Catalysed by acyl-CoA dehydrogenase: ONR75_04565, ONR75_04570, ONR75_07810, ONR75_13995, ONR75_19045, ONR75_20865, ONR75_28235, ONR75_29755.
6) trans-Tetradec-2-enoyl-CoA <=> (S)-3-Hydroxytetradecanoyl-CoA. (S)-3-Hydroxytetradecanoyl-CoA <=> trans-Tetradec-2-enoyl-CoA + H2O (R04740, EC 4.2.1.17). Catalysed by 3-hydroxyacyl-CoA dehydrogenase / enoyl-CoA hydratase / 3-hydroxybutyryl-CoA epimerase: ONR75_23800, ONR75_29700, ONR75_31640.
7) (S)-3-Hydroxytetradecanoyl-CoA <=> 3-Oxotetradecanoyl-CoA. (S)-3-Hydroxytetradecanoyl-CoA + NAD+ <=> 3-Oxotetradecanoyl-CoA + NADH (R04739, EC 1.1.1.35). Catalysed by 3-hydroxyacyl-CoA dehydrogenase / enoyl-CoA hydratase / 3-hydroxybutyryl-CoA epimerase: ONR75_23800, ONR75_29700, ONR75_31640; 3-hydroxyacyl-CoA dehydrogenase: ONR75_09510.
8) 3-Oxotetradecanoyl-CoA <=> Lauroyl-CoA + Acetyl-CoA. Lauroyl-CoA + Acetyl-CoA <=> CoA + 3-Oxotetradecanoyl-CoA (R03858, EC 2.3.1.16). Catalysed by acetyl-CoA acyltransferase: ONR75_09520, ONR75_28480.
9) Lauroyl-CoA <=> 2-trans-Dodecenoyl-CoA. Lauroyl-CoA + FAD <=> 2-trans-Dodecenoyl-CoA + FADH2 (R03857, EC 1.3.8.7). Catalysed by acyl-CoA dehydrogenase: ONR75_04565, ONR75_04570, ONR75_07810, ONR75_13995, ONR75_19045, ONR75_20865, ONR75_28235, ONR75_29755.
10) 2-trans-Dodecenoyl-CoA <=> (S)-3-Hydroxydodecanoyl-CoA. (S)-3-Hydroxydodecanoyl-CoA <=> 2-trans-Dodecenoyl-CoA + H2O (R04170, EC 4.2.1.17). Catalysed by 3-hydroxyacyl-CoA dehydrogenase / enoyl-CoA hydratase / 3-hydroxybutyryl-CoA epimerase: ONR75_23800, ONR75_29700, ONR75_31640.
11) (S)-3-Hydroxydodecanoyl-CoA <=> 3-Oxododecanoyl-CoA. (S)-3-Hydroxydodecanoyl-CoA + NAD+ <=> 3-Oxododecanoyl-CoA + NADH + H+ (R04741, EC 1.1.1.35). Catalysed by 3-hydroxyacyl-CoA dehydrogenase / enoyl-CoA hydratase / 3-hydroxybutyryl-CoA epimerase: ONR75_23800, ONR75_29700, ONR75_31640; 3-hydroxyacyl-CoA dehydrogenase: ONR75_09510.
12) 3-Oxododecanoyl-CoA <=> Decanoyl-CoA + Acetyl-CoA. Decanoyl-CoA + Acetyl-CoA <=> CoA + 3-Oxododecanoyl-CoA (R04742, EC 2.3.1.16). Catalysed by acetyl-CoA acyltransferase: ONR75_09520, ONR75_28480.
13) Decanoyl-CoA <=> trans-Dec-2-enoyl-CoA. Decanoyl-CoA + FAD <=> trans-Dec-2-enoyl-CoA + FADH2 (R04754, EC 1.3.8.7). Catalysed by acyl-CoA dehydrogenase: ONR75_04565, ONR75_04570, ONR75_07810, ONR75_13995, ONR75_19045, ONR75_20865, ONR75_28235, ONR75_29755.
14) trans-Dec-2-enoyl-CoA <=> (S)-Hydroxydecanoyl-CoA. (S)-Hydroxydecanoyl-CoA <=> trans-Dec-2-enoyl-CoA + H2O (R04744, EC 4.2.1.17). Catalysed by 3-hydroxyacyl-CoA dehydrogenase / enoyl-CoA hydratase / 3-hydroxybutyryl-CoA epimerase: ONR75_23800, ONR75_29700, ONR75_31640.
15) (S)-Hydroxydecanoyl-CoA <=> 3-Oxodecanoyl-CoA. (S)-Hydroxydecanoyl-CoA + NAD+ <=> 3-Oxodecanoyl-CoA + NADH + H+ (R04743, EC 1.1.1.35). Catalysed by 3-hydroxyacyl-CoA dehydrogenase: ONR75_09510.
16) 3-Oxodecanoyl-CoA <=> Octanoyl-CoA + Acetyl-CoA. Octanoyl-CoA + Acetyl-CoA <=> CoA + 3-Oxodecanoyl-CoA (R03778, EC 2.3.1.16). Catalysed by acetyl-CoA acyltransferase: ONR75_09520, ONR75_28480.
17) Octanoyl-CoA <=> trans-Oct-2-enoyl-CoA. Octanoyl-CoA + FAD <=> trans-Oct-2-enoyl-CoA + FADH2 (R03777, EC 1.3.8.7). Catalysed by acyl-CoA dehydrogenase: ONR75_04565, ONR75_04570, ONR75_07810, ONR75_13995, ONR75_19045, ONR75_20865, ONR75_28235, ONR75_29755.
18) trans-Oct-2-enoyl-CoA <=> (S)-3-Hydroxyoctanoyl-CoA. (S)-3-Hydroxyoctanoyl-CoA <=> trans-Oct-2-enoyl-CoA + H2O (R04746, EC 4.2.1.17). Catalysed by 3-hydroxyacyl-CoA dehydrogenase / enoyl-CoA hydratase / 3-hydroxybutyryl-CoA epimerase: ONR75_23800, ONR75_29700, ONR75_31640.
19) (S)-3-Hydroxyoctanoyl-CoA <=> 3-Oxooctanoyl-CoA. (S)-3-Hydroxyoctanoyl-CoA + NAD+ <=> 3-Oxooctanoyl-CoA + NADH + H+ (R04745, EC 1.1.1.35). Catalysed by 3-hydroxyacyl-CoA dehydrogenase / enoyl-CoA hydratase / 3-hydroxybutyryl-CoA epimerase: ONR75_23800, ONR75_29700, ONR75_31640; 3-hydroxyacyl-CoA dehydrogenase: ONR75_09510.
20) 3-Oxooctanoyl-CoA <=> Hexanoyl-CoA + Acetyl-CoA. Hexanoyl-CoA + Acetyl-CoA <=> CoA + 3-Oxooctanoyl-CoA (R04747, EC 2.3.1.16). Catalysed by acetyl-CoA acyltransferase: ONR75_09520, ONR75_28480.
21) Hexanoyl-CoA <=> trans-Hex-2-enoyl-CoA. Hexanoyl-CoA + FAD <=> trans-Hex-2-enoyl-CoA + FADH2 (R04751, EC 1.3.8.7). Catalysed by acyl-CoA dehydrogenase: ONR75_04565, ONR75_04570, ONR75_07810, ONR75_13995, ONR75_19045, ONR75_20865, ONR75_28235, ONR75_29755.
22) trans-Hex-2-enoyl-CoA <=> (S)-Hydroxyhexanoyl-CoA. (S)-Hydroxyhexanoyl-CoA <=> trans-Hex-2-enoyl-CoA + H2O (R04749, EC 4.2.1.17). Catalysed by 3-hydroxyacyl-CoA dehydrogenase / enoyl-CoA hydratase / 3-hydroxybutyryl-CoA epimerase: ONR75_23800, ONR75_29700, ONR75_31640.
23) (S)-Hydroxyhexanoyl-CoA <=> 3-Oxohexanoyl-CoA. (S)-Hydroxyhexanoyl-CoA + NAD+ <=> 3-Oxohexanoyl-CoA + NADH + H+ (R04748, EC 1.1.1.35). Catalysed by 3-hydroxyacyl-CoA dehydrogenase / enoyl-CoA hydratase / 3-hydroxybutyryl-CoA epimerase: ONR75_23800, ONR75_29700, ONR75_31640; 3-hydroxyacyl-CoA dehydrogenase: ONR75_09510.
24) 3-Oxohexanoyl-CoA <=> Butanoyl-CoA + Acetyl-CoA. Acetyl-CoA + Butanoyl-CoA <=> CoA + 3-Oxohexanoyl-CoA (R01177, EC 2.3.1.16, 2.3.1.9). Catalysed by acetyl-CoA C-acetyltransferase: ONR75_14495, ONR75_20885, ONR75_23705, ONR75_23805, ONR75_25985, ONR75_29705, ONR75_31650; acetyl-CoA acyltransferase: ONR75_09520, ONR75_28480.
25) Butanoyl-CoA <=> Crotonoyl-CoA. Butanoyl-CoA + FAD <=> FADH2 + Crotonoyl-CoA (R01175, EC 1.3.8.7). Catalysed by acyl-CoA dehydrogenase: ONR75_04565, ONR75_04570, ONR75_07810, ONR75_13995, ONR75_19045, ONR75_20865, ONR75_28235, ONR75_29755.
26) Crotonoyl-CoA <=> (S)-3-Hydroxybutanoyl-CoA. (S)-3-Hydroxybutanoyl-CoA <=> Crotonoyl-CoA + H2O (R03026, EC 4.2.1.17). Catalysed by 3-hydroxyacyl-CoA dehydrogenase / enoyl-CoA hydratase / 3-hydroxybutyryl-CoA epimerase: ONR75_23800, ONR75_29700, ONR75_31640.
27) (S)-3-Hydroxybutanoyl-CoA <=> Acetoacetyl-CoA. (S)-3-Hydroxybutanoyl-CoA + NAD+ <=> Acetoacetyl-CoA + NADH + H+ (R01975, EC 1.1.1.35). Catalysed by 3-hydroxyacyl-CoA dehydrogenase / enoyl-CoA hydratase / 3-hydroxybutyryl-CoA epimerase: ONR75_23800, ONR75_29700, ONR75_31640; 3-hydroxyacyl-CoA dehydrogenase: ONR75_09510.
28) Acetoacetyl-CoA <=> Acetyl-CoA. 2 Acetyl-CoA <=> CoA + Acetoacetyl-CoA (R00238, EC 2.3.1.16, 2.3.1.9). Catalysed by acetyl-CoA C-acetyltransferase: ONR75_14495, ONR75_20885, ONR75_23705, ONR75_23805, ONR75_25985, ONR75_29705, ONR75_31650; acetyl-CoA acyltransferase: ONR75_09520, ONR75_28480.

Tetrahydrofolate biosynthesis, GTP => THF (module M00126, complete in this genome):
1) GTP <=> Formamidopyrimidine nucleoside triphosphate. GTP + H2O <=> Formamidopyrimidine nucleoside triphosphate (R00428, EC 3.5.4.16). Catalysed by GTP cyclohydrolase IA: folE (ONR75_13565).
2) Formamidopyrimidine nucleoside triphosphate <=> 2,5-Diaminopyrimidine nucleoside triphosphate. Formamidopyrimidine nucleoside triphosphate + H2O <=> 2,5-Diaminopyrimidine nucleoside triphosphate + Formate (R05046, EC 3.5.4.16). Catalysed by GTP cyclohydrolase IA: folE.
3) 2,5-Diaminopyrimidine nucleoside triphosphate <=> 2,5-Diamino-6-(5'-triphosphoryl-3',4'-trihydroxy-2'-oxopentyl)-amino-4-oxopyrimidine (R05048, EC 3.5.4.16). Catalysed by GTP cyclohydrolase IA: folE.
4) 2,5-Diamino-6-(5'-triphosphoryl-3',4'-trihydroxy-2'-oxopentyl)-amino-4-oxopyrimidine <=> 7,8-Dihydroneopterin 3'-triphosphate. 7,8-Dihydroneopterin 3'-triphosphate + H2O <=> 2,5-Diamino-6-(5'-triphosphoryl-3',4'-trihydroxy-2'-oxopentyl)-amino-4-oxopyrimidine (R04639, EC 3.5.4.16). Catalysed by GTP cyclohydrolase IA: folE.
5) 7,8-Dihydroneopterin 3'-triphosphate <=> Dihydroneopterin phosphate. Reaction R04638.
6) Dihydroneopterin phosphate <=> 7,8-Dihydroneopterin. Reaction R04621.
Alternative to steps 5-6: 7,8-Dihydroneopterin 3'-triphosphate <=> 7,8-Dihydroneopterin. 7,8-Dihydroneopterin 3'-triphosphate + 3 H2O <=> 7,8-Dihydroneopterin + 3 Orthophosphate (R04620, EC 3.1.3.1). Catalysed by alkaline phosphatase: ONR75_02055; alkaline phosphatase D: ONR75_01985, ONR75_30215.
7) 7,8-Dihydroneopterin <=> 6-(Hydroxymethyl)-7,8-dihydropterin. 7,8-Dihydroneopterin <=> Glycolaldehyde + 6-(Hydroxymethyl)-7,8-dihydropterin (R03504, EC 4.1.2.25). Catalysed by 7,8-dihydroneopterin aldolase/epimerase/oxygenase: folB (ONR75_22590).
8) 6-(Hydroxymethyl)-7,8-dihydropterin <=> 6-Hydroxymethyl-7,8-dihydropterin diphosphate. ATP + 6-(Hydroxymethyl)-7,8-dihydropterin <=> AMP + 6-Hydroxymethyl-7,8-dihydropterin diphosphate (R03503, EC 2.7.6.3). Catalysed by 2-amino-4-hydroxy-6-hydroxymethyldihydropteridine diphosphokinase: folK (ONR75_22595).
9) From the product of step 7: 6-(Hydroxymethyl)-7,8-dihydropterin <=> Dihydropteroate. 6-(Hydroxymethyl)-7,8-dihydropterin + 4-Aminobenzoate <=> Dihydropteroate + H2O (R03066, EC 2.5.1.15). Catalysed by dihydropteroate synthase: folP (ONR75_22585).
10) From the product of step 8: 6-Hydroxymethyl-7,8-dihydropterin diphosphate <=> Dihydropteroate. 6-Hydroxymethyl-7,8-dihydropterin diphosphate + 4-Aminobenzoate <=> Diphosphate + Dihydropteroate (R03067, EC 2.5.1.15). Catalysed by dihydropteroate synthase: folP.
11) Dihydropteroate <=> Dihydrofolate. ATP + Dihydropteroate + L-Glutamate <=> ADP + Orthophosphate + Dihydrofolate (R02237, EC 6.3.2.12, 6.3.2.17). Catalysed by dihydrofolate synthase / folylpolyglutamate synthase: ONR75_00765, ONR75_30685.
12) Dihydrofolate <=> Tetrahydrofolate. Tetrahydrofolate + NAD+ <=> Dihydrofolate + NADH + H+ (R00936, EC 1.5.1.3). Catalysed by dihydrofolate reductase: ONR75_24430. Alternatively: Tetrahydrofolate + NADP+ <=> Dihydrofolate + NADPH + H+ (R00939, EC 1.5.1.3). Catalysed by dihydrofolate reductase: ONR75_24430.

Valine/isoleucine biosynthesis, pyruvate => valine / 2-oxobutanoate => isoleucine (module M00019, complete in this genome):
1) Pyruvate <=> (S)-2-Acetolactate. (S)-2-Acetolactate + CO2 <=> 2 Pyruvate (R00226, EC 2.2.1.6). Catalysed by acetolactate synthase I/II/III large subunit: ONR75_23030, ONR75_28210; acetolactate synthase I/III small subunit: ilvN (ONR75_24380).
2) (S)-2-Acetolactate <=> 3-Hydroxy-3-methyl-2-oxobutanoic acid (R05071, EC 1.1.1.86). Catalysed by ketol-acid reductoisomerase: ilvC (ONR75_24365).
3) 3-Hydroxy-3-methyl-2-oxobutanoic acid => (R)-2,3-Dihydroxy-3-methylbutanoate. (R)-2,3-Dihydroxy-3-methylbutanoate + NADP+ <=> 3-Hydroxy-3-methyl-2-oxobutanoic acid + NADPH + H+ (R04440, EC 1.1.1.86). Catalysed by ketol-acid reductoisomerase: ilvC.
Alternative to steps 2-3: (S)-2-Acetolactate => (R)-2,3-Dihydroxy-3-methylbutanoate. (R)-2,3-Dihydroxy-3-methylbutanoate + NADP+ <=> (S)-2-Acetolactate + NADPH + H+ (R04439, EC 1.1.1.86). Catalysed by ketol-acid reductoisomerase: ilvC.
4) (R)-2,3-Dihydroxy-3-methylbutanoate <=> 3-Methyl-2-oxobutanoic acid. (R)-2,3-Dihydroxy-3-methylbutanoate <=> 3-Methyl-2-oxobutanoic acid + H2O (R04441, EC 4.2.1.9). Catalysed by dihydroxy-acid dehydratase: ilvD (ONR75_31935).
5) 3-Methyl-2-oxobutanoic acid <=> L-Valine. L-Valine + 2-Oxoglutarate <=> 3-Methyl-2-oxobutanoic acid + L-Glutamate (R01214, EC 2.6.1.42). Catalysed by branched-chain amino acid aminotransferase: ONR75_26150.
6) New starting compound: 2-Oxobutanoate <=> (S)-2-Aceto-2-hydroxybutanoate. Pyruvate + 2-Oxobutanoate <=> (S)-2-Aceto-2-hydroxybutanoate + CO2 (R08648, EC 2.2.1.6). Catalysed by acetolactate synthase I/II/III large subunit: ONR75_23030, ONR75_28210; acetolactate synthase I/III small subunit: ilvN.
7) (S)-2-Aceto-2-hydroxybutanoate <=> (R)-3-Hydroxy-3-methyl-2-oxopentanoate (R05069, EC 1.1.1.86). Catalysed by ketol-acid reductoisomerase: ilvC.
8) (R)-3-Hydroxy-3-methyl-2-oxopentanoate => (R)-2,3-Dihydroxy-3-methylpentanoate. (R)-2,3-Dihydroxy-3-methylpentanoate + NADP+ <=> (R)-3-Hydroxy-3-methyl-2-oxopentanoate + NADPH + H+ (R05068, EC 1.1.1.86). Catalysed by ketol-acid reductoisomerase: ilvC.
9) (R)-2,3-Dihydroxy-3-methylpentanoate <=> (S)-3-Methyl-2-oxopentanoic acid. (R)-2,3-Dihydroxy-3-methylpentanoate <=> (S)-3-Methyl-2-oxopentanoic acid + H2O (R05070, EC 4.2.1.9). Catalysed by dihydroxy-acid dehydratase: ilvD.
10) (S)-3-Methyl-2-oxopentanoic acid <=> L-Isoleucine. L-Isoleucine + 2-Oxoglutarate <=> (S)-3-Methyl-2-oxopentanoic acid + L-Glutamate (R02199, EC 2.6.1.42). Catalysed by branched-chain amino acid aminotransferase: ONR75_26150.

De novo purine biosynthesis, PRPP + glutamine => IMP (module M00048, complete in this genome):
1) 5-Phospho-alpha-D-ribose 1-diphosphate + L-Glutamine <=> 5-Phosphoribosylamine. 5-Phosphoribosylamine + Diphosphate + L-Glutamate <=> L-Glutamine + 5-Phospho-alpha-D-ribose 1-diphosphate + H2O (R01072, EC 2.4.2.14). Catalysed by amidophosphoribosyltransferase: purF (ONR75_20370).
2) 5-Phosphoribosylamine <=> 5'-Phosphoribosylglycinamide. ATP + 5-Phosphoribosylamine + Glycine <=> ADP + Orthophosphate + 5'-Phosphoribosylglycinamide (R04144, EC 6.3.4.13). Catalysed by phosphoribosylamine---glycine ligase: purD (ONR75_26370).
3) 5'-Phosphoribosylglycinamide <=> 5'-Phosphoribosyl-N-formylglycinamide. 10-Formyltetrahydrofolate + 5'-Phosphoribosylglycinamide <=> Tetrahydrofolate + 5'-Phosphoribosyl-N-formylglycinamide (R04325, EC 2.1.2.2). Catalysed by phosphoribosylglycinamide formyltransferase 1: purN (ONR75_20110).
4) 5'-Phosphoribosyl-N-formylglycinamide <=> 2-(Formamido)-N1-(5'-phosphoribosyl)acetamidine. ATP + 5'-Phosphoribosyl-N-formylglycinamide + L-Glutamine + H2O <=> ADP + Orthophosphate + 2-(Formamido)-N1-(5'-phosphoribosyl)acetamidine + L-Glutamate (R04463, EC 6.3.5.3). Catalysed by phosphoribosylformylglycinamidine synthase subunit PurS: purS (ONR75_12745); phosphoribosylformylglycinamidine synthase subunit PurQ / glutaminase: purQ (ONR75_12760); phosphoribosylformylglycinamidine synthase subunit PurL: purL (ONR75_12790).
5) 2-(Formamido)-N1-(5'-phosphoribosyl)acetamidine <=> Aminoimidazole ribotide. ATP + 2-(Formamido)-N1-(5'-phosphoribosyl)acetamidine <=> ADP + Orthophosphate + Aminoimidazole ribotide (R04208, EC 6.3.3.1). Catalysed by phosphoribosylformylglycinamidine cyclo-ligase: purM (ONR75_20105).
6) Aminoimidazole ribotide <=> 5-Carboxyamino-1-(5-phospho-D-ribosyl)imidazole. ATP + Aminoimidazole ribotide + HCO3- <=> ADP + Orthophosphate + 5-Carboxyamino-1-(5-phospho-D-ribosyl)imidazole (R07404, EC 6.3.4.18). Catalysed by 5-(carboxyamino)imidazole ribonucleotide synthase: ONR75_06875.
7) 5-Carboxyamino-1-(5-phospho-D-ribosyl)imidazole <=> 1-(5-Phospho-D-ribosyl)-5-amino-4-imidazolecarboxylate (R07405, EC 5.4.99.18). Catalysed by 5-(carboxyamino)imidazole ribonucleotide mutase: purE (ONR75_06880).
8) 1-(5-Phospho-D-ribosyl)-5-amino-4-imidazolecarboxylate <=> 1-(5'-Phosphoribosyl)-5-amino-4-(N-succinocarboxamide)-imidazole. ATP + 1-(5-Phospho-D-ribosyl)-5-amino-4-imidazolecarboxylate + L-Aspartate <=> ADP + Orthophosphate + 1-(5'-Phosphoribosyl)-5-amino-4-(N-succinocarboxamide)-imidazole (R04591, EC 6.3.2.6). Catalysed by phosphoribosylaminoimidazole-succinocarboxamide synthase: ONR75_12740.
9) 1-(5'-Phosphoribosyl)-5-amino-4-(N-succinocarboxamide)-imidazole <=> 1-(5'-Phosphoribosyl)-5-amino-4-imidazolecarboxamide. 1-(5'-Phosphoribosyl)-5-amino-4-(N-succinocarboxamide)-imidazole <=> Fumarate + 1-(5'-Phosphoribosyl)-5-amino-4-imidazolecarboxamide (R04559, EC 4.3.2.2). Catalysed by adenylosuccinate lyase: purB (ONR75_12890).
10) 1-(5'-Phosphoribosyl)-5-amino-4-imidazolecarboxamide <=> 1-(5'-Phosphoribosyl)-5-formamido-4-imidazolecarboxamide. 10-Formyltetrahydrofolate + 1-(5'-Phosphoribosyl)-5-amino-4-imidazolecarboxamide <=> Tetrahydrofolate + 1-(5'-Phosphoribosyl)-5-formamido-4-imidazolecarboxamide (R04560, EC 2.1.2.3). Catalysed by phosphoribosylaminoimidazolecarboxamide formyltransferase / IMP cyclohydrolase: purH (ONR75_01625).
11) 1-(5'-Phosphoribosyl)-5-formamido-4-imidazolecarboxamide <=> IMP. IMP + H2O <=> 1-(5'-Phosphoribosyl)-5-formamido-4-imidazolecarboxamide (R01127, EC 3.5.4.10). Catalysed by phosphoribosylaminoimidazolecarboxamide formyltransferase / IMP cyclohydrolase: purH.

PreQ1 biosynthesis, GTP => 7-Aminomethyl-7-deazaguanine (module M00988, complete in this genome):
1) GTP <=> Formamidopyrimidine nucleoside triphosphate. Reaction R00428 (folE), as in step 1 of module M00126.
2) Formamidopyrimidine nucleoside triphosphate <=> 2,5-Diaminopyrimidine nucleoside triphosphate. Reaction R05046 (folE), as in step 2 of module M00126.
3) 2,5-Diaminopyrimidine nucleoside triphosphate <=> 2,5-Diamino-6-(5'-triphosphoryl-3',4'-trihydroxy-2'-oxopentyl)-amino-4-oxopyrimidine. Reaction R05048 (folE), as in step 3 of module M00126.
4) 2,5-Diamino-6-(5'-triphosphoryl-3',4'-trihydroxy-2'-oxopentyl)-amino-4-oxopyrimidine <=> 7,8-Dihydroneopterin 3'-triphosphate. Reaction R04639 (folE), as in step 4 of module M00126.
5) 7,8-Dihydroneopterin 3'-triphosphate <=> 6-Carboxy-5,6,7,8-tetrahydropterin. 7,8-Dihydroneopterin 3'-triphosphate + H2O <=> 6-Carboxy-5,6,7,8-tetrahydropterin + Acetaldehyde + Triphosphate (R09959, EC 4.1.2.50). Catalysed by 6-pyruvoyltetrahydropterin/6-carboxytetrahydropterin synthase: ONR75_29470.
6) 6-Carboxy-5,6,7,8-tetrahydropterin <=> 7-Carboxy-7-carbaguanine. 6-Carboxy-5,6,7,8-tetrahydropterin <=> 7-Carboxy-7-carbaguanine + Ammonia (R10002, EC 4.3.99.3). Catalysed by 7-carboxy-7-deazaguanine synthase: queE (ONR75_29465).
7) 7-Carboxy-7-carbaguanine <=> 7-Cyano-7-carbaguanine. 2 ATP + Ammonia + 7-Carboxy-7-carbaguanine <=> 2 AMP + 2 Diphosphate + 7-Cyano-7-carbaguanine (R09978, EC 6.3.4.20). Catalysed by 7-cyano-7-deazaguanine synthase: queC (ONR75_17575).
8) 7-Cyano-7-carbaguanine <=> 7-Aminomethyl-7-carbaguanine. 7-Aminomethyl-7-carbaguanine + 2 NADP+ <=> 7-Cyano-7-carbaguanine + 2 NADPH + 2 H+ (R07605, EC 1.7.1.13). Catalysed by 7-cyano-7-deazaguanine reductase: queF (ONR75_19475).

Citrate cycle, second carbon oxidation, 2-oxoglutarate => oxaloacetate (module M00011, complete in this genome):
1) 2-Oxoglutarate + Enzyme N6-(lipoyl)lysine => [Dihydrolipoyllysine-residue succinyltransferase] S-succinyldihydrolipoyllysine. 2-Oxoglutarate + Thiamin diphosphate <=> 3-Carboxy-1-hydroxypropyl-ThPP + CO2 (R00621, EC 1.2.4.2). Catalysed by 2-oxoglutarate dehydrogenase E1 component: ONR75_02465. Then: 3-Carboxy-1-hydroxypropyl-ThPP + Enzyme N6-(lipoyl)lysine <=> [Dihydrolipoyllysine-residue succinyltransferase] S-succinyldihydrolipoyllysine + Thiamin diphosphate (R03316, EC 1.2.4.2). Catalysed by 2-oxoglutarate dehydrogenase E1 component: ONR75_02465. Alternatively: 2-Oxoglutarate + Enzyme N6-(lipoyl)lysine <=> [Dihydrolipoyllysine-residue succinyltransferase] S-succinyldihydrolipoyllysine + CO2 (R01700, EC 1.2.4.2). Catalysed by 2-oxoglutarate dehydrogenase E1 component: ONR75_02465.
2) [Dihydrolipoyllysine-residue succinyltransferase] S-succinyldihydrolipoyllysine => Succinyl-CoA + Enzyme N6-(dihydrolipoyl)lysine. Succinyl-CoA + Enzyme N6-(dihydrolipoyl)lysine <=> CoA + [Dihydrolipoyllysine-residue succinyltransferase] S-succinyldihydrolipoyllysine (R02570, EC 2.3.1.61). Catalysed by 2-oxoglutarate dehydrogenase E2 component (dihydrolipoamide succinyltransferase): odhB (ONR75_02470).
3) Enzyme N6-(dihydrolipoyl)lysine <=> Enzyme N6-(lipoyl)lysine. Enzyme N6-(dihydrolipoyl)lysine + NAD+ <=> Enzyme N6-(lipoyl)lysine + NADH + H+ (R07618, EC 1.8.1.4). Catalysed by dihydrolipoyl dehydrogenase: lpdA (ONR75_02480), lpdA (ONR75_19335).
Alternative to steps 1-2: 2-Oxoglutarate <=> Succinyl-CoA. 2 Reduced ferredoxin + Succinyl-CoA + CO2 + 2 H+ <=> 2 Oxidized ferredoxin + 2-Oxoglutarate + CoA (R01197, EC 1.2.7.11, 1.2.7.3). Catalysed by 2-oxoglutarate/2-oxoacid ferredoxin oxidoreductase subunit alpha: ONR75_10575; 2-oxoglutarate/2-oxoacid ferredoxin oxidoreductase subunit beta: ONR75_10570.
4) Succinyl-CoA <=> Succinate. ATP + Succinate + CoA <=> ADP + Orthophosphate + Succinyl-CoA (R00405, EC 6.2.1.5). Catalysed by succinyl-CoA synthetase alpha subunit: sucD (ONR75_02440). Alternatively: Succinyl-CoA + Acetate <=> Acetyl-CoA + Succinate (R10343, EC 2.8.3.18). Catalysed by succinyl-CoA:acetate CoA-transferase: ONR75_00660.
5) Succinate <=> Fumarate. Quinone + Succinate <=> Hydroquinone + Fumarate (R02164, EC 1.3.5.1). Catalysed by succinate dehydrogenase flavoprotein subunit: sdhA (ONR75_02115); succinate dehydrogenase iron-sulfur subunit: ONR75_02110; succinate dehydrogenase cytochrome b subunit: sdhC (ONR75_02125); succinate dehydrogenase membrane anchor subunit: sdhD (ONR75_02120).
6) Fumarate <=> (S)-Malate. (S)-Malate <=> Fumarate + H2O (R01082, EC 4.2.1.2). Catalysed by fumarate hydratase, class II: fumC (ONR75_03375), fumC (ONR75_24460).
7) (S)-Malate <=> Oxaloacetate. (S)-Malate + NAD+ <=> Oxaloacetate + NADH + H+ (R00342, EC 1.1.1.37). Catalysed by malate dehydrogenase: mdh (ONR75_02430).

Tryptophan biosynthesis, chorismate => tryptophan (module M00023, complete in this genome):
1) Chorismate <=> Anthranilate. Chorismate + Ammonia <=> Anthranilate + Pyruvate + H2O (R00985, EC 4.1.3.27). Catalysed by anthranilate synthase: ONR75_29390. Alternatively: Chorismate + L-Glutamine <=> Anthranilate + Pyruvate + L-Glutamate (R00986, EC 4.1.3.27). Catalysed by anthranilate synthase: ONR75_29390.
2) Anthranilate <=> N-(5-Phospho-D-ribosyl)anthranilate. N-(5-Phospho-D-ribosyl)anthranilate + Diphosphate <=> Anthranilate + 5-Phospho-alpha-D-ribose 1-diphosphate (R01073, EC 2.4.2.18). Catalysed by anthranilate phosphoribosyltransferase: trpD (ONR75_19545).
3) N-(5-Phospho-D-ribosyl)anthranilate <=> 1-(2-Carboxyphenylamino)-1-deoxy-D-ribulose 5-phosphate (R03509, EC 5.3.1.24). Catalysed by phosphoribosylanthranilate isomerase: ONR75_00785.
4) 1-(2-Carboxyphenylamino)-1-deoxy-D-ribulose 5-phosphate <=> Indoleglycerol phosphate. 1-(2-Carboxyphenylamino)-1-deoxy-D-ribulose 5-phosphate <=> Indoleglycerol phosphate + CO2 + H2O (R03508, EC 4.1.1.48). Catalysed by indole-3-glycerol phosphate synthase: trpC (ONR75_19550).
5) Indoleglycerol phosphate <=> L-Tryptophan. L-Serine + Indoleglycerol phosphate <=> L-Tryptophan + D-Glyceraldehyde 3-phosphate + H2O (R02722, EC 4.2.1.20). Catalysed by tryptophan synthase alpha chain: trpA (ONR75_00775); tryptophan synthase beta chain: trpB (ONR75_00780).

Ornithine biosynthesis, glutamate => ornithine (module M00028, complete in this genome):
1) L-Glutamate <=> N-Acetyl-L-glutamate. Acetyl-CoA + L-Glutamate <=> CoA + N-Acetyl-L-glutamate (R00259, EC 2.3.1.1). Catalysed by glutamate N-acetyltransferase / amino-acid N-acetyltransferase: argJ (ONR75_05045).
2) N-Acetyl-L-glutamate <=> N-Acetyl-L-glutamate 5-phosphate. ATP + N-Acetyl-L-glutamate <=> ADP + N-Acetyl-L-glutamate 5-phosphate (R02649, EC 2.7.2.8). Catalysed by acetylglutamate kinase: argB (ONR75_05975).
